Lactobacillus salivarius strain JCM 1040 (Tjmoutinho/Lactobacillus): Glutathione metabolism
Organism: Ligilactobacillus salivarius
4 reactions and 5 genes.
The model file names no subsystems; reactions are grouped by the subsystem or pathway that their identifiers have in BiGG, VMH, KEGG or MetaCyc, so a group may be only a fragment of its pathway.

1. L-cysteinylglycine dipeptidase, EC 3.4.11.1, 3.4.11.2, 3.4.11.23
   H2O + Cys-Gly ⇌ Glycine + L-Cysteine  (cytosol)
   Genes: 1624__SBML_DOT7SBML_DOT__peg_._303 or 1624__SBML_DOT7SBML_DOT__peg_._133

2. L-Glutamate:L-cysteine gamma-ligase (ADP-forming), EC 6.3.2.2
   ATP + L-Glutamate + L-Cysteine → ADP + Phosphate + H+ + gamma-Glutamylcysteine  (cytosol)
   Genes: 1624__SBML_DOT7SBML_DOT__peg_._784

3. glutathione gamma-glutamylaminopeptidase, EC 2.3.2.2, 3.4.19.13
   L-Glutamate + Cys-Gly → H2O + GSH  (cytosol)

4. Thiosulfate:thiol sulfurtransferase, EC 2.8.1.3
   2 GSH + H2S2O3 ⇌ H+ + Sulfite + Oxidized glutathione + H2S  (cytosol)
   Genes: 1624__SBML_DOT7SBML_DOT__peg_._1771 or 1624__SBML_DOT7SBML_DOT__peg_._857

Genes: 1624__SBML_DOT7SBML_DOT__peg_._784, 1624__SBML_DOT7SBML_DOT__peg_._303, 1624__SBML_DOT7SBML_DOT__peg_._133, 1624__SBML_DOT7SBML_DOT__peg_._1771, 1624__SBML_DOT7SBML_DOT__peg_._857